BiGGr 562_11479: Glutamate metabolism
Organism: Escherichia coli (genome 562.11479)
4 reactions and 6 genes.
The model file names no subsystems; reactions are grouped by the subsystem or pathway that their identifiers have in BiGG, VMH, KEGG or MetaCyc, so a group may be only a fragment of its pathway.

reaction | equation | compartment | EC | gene rule | PMID
GLUNpp: glutaminase | L-glutamine + H2O → L-glutamate(1-) + ammonium | periplasm | 1.4.1.13, 1.4.7.1, 3.5.1.2 | FHEAKKOM_03257 | -
GLUDC: Glutamate Decarboxylase | L-glutamate(1-) + hydron → gamma-aminobutyric acid + CO2 | cytosol | 4.1.1.15 | FHEAKKOM_02561 or FHEAKKOM_04945 | -
GLUSy: glutamate synthase (NADPH) | 2-oxoglutarate(2-) + L-glutamine + hydron + NADPH(4-) → 2 L-glutamate(1-) + NADP(3-) | cytosol | 1.4.1.13 | FHEAKKOM_02844 and FHEAKKOM_02845 | -
GLNS: glutamine synthetase | ATP(4-) + L-glutamate(1-) + ammonium → ADP(3-) + L-glutamine + hydron + phosphate | cytosol | 6.3.1.2 | FHEAKKOM_02160 | -

Genes: FHEAKKOM_02561, FHEAKKOM_04945, FHEAKKOM_03257, FHEAKKOM_02844, FHEAKKOM_02845, FHEAKKOM_02160